EMBL GEMs Megasphaera massiliensis NP3: Lipids
Organism: Megasphaera massiliensis NP3
6 reactions and 5 genes.
The model file names no subsystems; reactions are grouped by the subsystem or pathway that their identifiers have in BiGG, VMH, KEGG or MetaCyc, so a group may be only a fragment of its pathway.

- Acetyl-CoA + Decanoyl CoA <=> 3-Oxododecanoyl-CoA + CoA in the cytosol. Acetyl CoA C acyltransferase  decanoyl CoA (EC 2.3.1.16), no gene assigned.
- Acetyl-CoA + Dodecanoyl CoA n C120CoA <=> 3-Oxotetradecanoyl-CoA + CoA in the cytosol. Acetyl CoA C acyltransferase  dodecanoyl CoA, no gene assigned.
- O2 + 2 2-Methylbutanoyl-CoA => 2 H2O + 2 Trans-2-Methylbut-2-enoyl-CoA in the cytosol. Acyl CoA dehydrogenase  2 methylbutnoyl CoA (EC 1.3.99.2), encoded by WP_044502850.1.
- NAD+ + Decanoyl CoA <=> Trans-Dec-2-enoyl-CoA + H+ + NADH in the cytosol. Acyl CoA dehydrogenase  decanoyl CoA (EC 1.1.1, 1.3.99.3), encoded by UCI88_RS04395 [WP_044503320_1] or UCI88_RS11465 [WP_081651665_1].
- NAD+ + Dodecanoyl CoA n C120CoA <=> H+ + NADH + Trans Dodec 2 enoyl CoA in the cytosol. Acyl CoA dehydrogenase  dodecanoyl CoA, encoded by UCI88_RS04395 [WP_044503320_1] or UCI88_RS11465 [WP_081651665_1].
- Acetyl-CoA + 17 H+ + 6 Malonyl-CoA + 12 NADPH => 6 CO2 + 7 CoA + 5 H2O + 12 NADP+ + Tetradecanoate (n-C14:0) in the cytosol. B-ketoacyl synthetase (n-C14:0) (EC 2.3.1.41), encoded by WP_044504494.1 and UCI88_RS02775 [WP_044504504_1].

Genes: WP_044502850.1, UCI88_RS04395, UCI88_RS11465, WP_044504494.1, UCI88_RS02775